SRR9222439.asm1 (Gibbons-Lab/2021_microbiome_course_data), a genome-scale metabolic model of an organism or community that the file does not name: subsystems with one or two reactions
The model file names no subsystems; reactions are grouped by the subsystem or pathway that their identifiers have in BiGG, VMH, KEGG or MetaCyc, so a group may be only a fragment of its pathway.

1 2 Propanediol Catabolism
- (R)-Propane-1,2-diol → H2O + Propanal in the cytosol. R Propane 1 2 diol dehydratase, no gene assigned.

Alternate Carbon
- H+ + L-Lactaldehyde + Nicotinamide adenine dinucleotide phosphate - reduced ⇌ 1,3-Propanediol + Nicotinamide adenine dinucleotide phosphate in the cytosol. 1,3-propanediol dehydrogenase, encoded by k141_56_14.

Pantothenate and CoA biosynthesis
- 2-Dehydropantoate ⇌ 3-Methyl-2-oxobutanoate + Formaldehyde in the cytosol. 2-dehydropantoate formaldehyde-lyase (3-methyl-2-oxobutanoate-forming) (EC 2.1.2.11, 4.1.2.12), encoded by k141_81_117.
- Beta-Alanine + ATP + (R)-Pantoate → AMP + H+ + (R)-Pantothenate + Diphosphate in the cytosol. Pantoate---beta-alanine ligase (EC 6.3.2.1), encoded by k141_81_116.

Alanine, aspartate and glutamate metabolism
- 2-Oxoglutarate + Beta-Alanine ⇌ L-Glutamate + Malonate semialdehyde in the cytosol. 3-Aminopropanoate 2-oxoglutarate aminotransferase, encoded by k141_18_78.

Benzoate degradation
- Coenzyme A + 3-Oxoadipyl-CoA → Acetyl-CoA + Succinyl-CoA in the cytosol. 3-oxoadipyl-CoA thiolase (EC 2.3.1.16, 2.3.1.174), encoded by k141_76_198.

Urea cycle and metabolism of amino groups
- 4-Aminobutanal + H2O + Nicotinamide adenine dinucleotide phosphate ⇌ 4-Aminobutanoate + 2 H+ + Nicotinamide adenine dinucleotide phosphate - reduced in the cytosol. 4-Aminobutyraldehyde:NAD+ oxidoreductase (EC 1.2.1.3), encoded by k141_17_30.

Aromatic Acid Breakdown
- 4-Hydroxyphenylacetaldehyde + H2O + Nicotinamide adenine dinucleotide ⇌ 4-Hydroxyphenylacetate + 2 H+ + Nicotinamide adenine dinucleotide - reduced in the cytosol. Aldehyde dehydrogenase  4 hydroxyphenylacetaldehyde  NAD (EC 1.2.1.53), encoded by k141_17_30.

PHB byosynthesis
- Acetoacetyl-CoA + H+ + Nicotinamide adenine dinucleotide phosphate - reduced ⇌ (R)-3-Hydroxybutyryl-CoA + Nicotinamide adenine dinucleotide phosphate in the cytosol. Acetoacetyl CoA reductase (EC 1.1.1.36), no gene assigned.

Aminosugars metabolism
- N-Acetyl-D-glucosamine 6-phosphate ⇌ N-Acetyl-D-glucosamine 1-phosphate in the cytosol. Phosphoacetylglucosamine mutase (EC 5.4.2.3), encoded by k141_18_50.

Alternate Carbon, Butanediol Metabolism
- R Acetoin + Coenzyme A + Nicotinamide adenine dinucleotide → Acetaldehyde + Acetyl-CoA + H+ + Nicotinamide adenine dinucleotide - reduced in the cytosol. Acetoin dehydrogenase, encoded by k141_38_103 or k141_81_136.

Vitamins & Cofactor Biosynthesis
- Adenosyl cobinamide + H2O ⇌ Adenosyl-cobyric acid + 1-Aminopropan-2-ol in the cytosol. MNXR85327 (EC 3.5.1.90), encoded by k141_67_65.

Thiamine metabolism
- 5-amino-1-(5-phospho-D-ribosyl)imidazole + 2 H+ → 4-Amino-5-hydroxymethyl-2-methylpyrimidine + Glycolaldehyde + Phosphate in the cytosol. 4 amino 5 hydroxymethyl 2 methylpyrimidine synthetase, encoded by k141_56_251.
- H2O + Thiamin monophosphate → Phosphate + Thiamin in the cytosol. Thiamin phosphatase (EC 3.1.3.2), encoded by k141_72_14.

Coenzymes and prosthetic groups
- 5-amino-1-(5-phospho-D-ribosyl)imidazole + H2O → 4-Amino-5-hydroxymethyl-2-methylpyrimidine + Glycolaldehyde + 0.5 O2 + Phosphate in the cytosol. 4 amino 5 hydroxymethyl 2 methylpyrimidine synthetase, encoded by k141_56_251 or k141_56_95.
- Dethiobiotin + 2 Sulfur → Biotin + Hydrogen sulfide in the cytosol. Biotin synthase (EC 2.8.1.6), encoded by k141_18_74.

IMP Biosynthesis
- 5-amino-1-(5-phospho-D-ribosyl)imidazole + CO2 ⇌ 5-amino-1-(5-phospho-D-ribosyl)imidazole-4-carboxylate + H+ in the cytosol. Phosphoribosylaminoimidazole carboxylase (EC 4.1.1.21), encoded by k141_0_11.

Lysine degradation
- H2O + (S)-Methylmalonate semialdehyde + Nicotinamide adenine dinucleotide ⇌ 2 H+ + Methylmalonate + Nicotinamide adenine dinucleotide - reduced in the cytosol. ALDH_1, no gene assigned.
- Acetoacetate + Butanoyl-CoA → Acetoacetyl-CoA + Butyrate (n-C4:0) in the cytosol. BUTCT2, encoded by k141_76_196 and k141_76_197.

beta-Alanine metabolism
- Beta-Alanine + Pyruvate ⇌ L-Alanine + Malonate semialdehyde in the cytosol. B alanine pyruvate aminotransferase (EC 2.6.1.18), encoded by k141_18_78.

Cofactor and Prosthetic Group Biosynthesis, Pantothenate and CoA Biosynthesis
- ATP + H+ + Pantetheine 4'-phosphate → Dephospho-CoA + Diphosphate in the cytosol. ATP:pantetheine-4'-phosphate adenylyltransferase (EC 2.7.7.3), encoded by k141_76_113.

Alternate Carbon and Nitrogen source, Nucleotide Metabolism
- 3-Ureidoisobutyrate + H2O + 2 H+ → L-3-Amino-isobutanoate + CO2 + Ammonium in the cytosol. Beta ureidopropionase, encoded by k141_13_2.

Cell Envelope Biosynthesis, Cellulose Metabolism
- H2O [cytosol] + 4 UDPglucose [cytosol] → Cellulose (n=4 repeating units) [periplasm] + 4 H+ [cytosol] + 4 UDP [cytosol]. Cellulose synthase  UDP forming, no gene assigned.

Other function
- Choline + Flavin adenine dinucleotide oxidized → Betaine aldehyde + Flavin adenine dinucleotide reduced in the cytosol. Choline dehydrogenase  FAD dependent (EC 1.1.99.1), encoded by k141_56_14.

Alternate Carbon and Nitrogen source, Ectoine Metabolism
- L-2,4-Diaminobutanoate + 2-Oxoglutarate + H+ ⇌ L-Aspartate 4-semialdehyde + L-Glutamate in the cytosol. DABA aminotransferase, encoded by k141_18_78.

Pyrimidine Biosynthesis
- Nicotinamide adenine dinucleotide - reduced + Orotate + H+ → (S)-Dihydroorotate + Nicotinamide adenine dinucleotide in the cytosol. Dihydoorotic acid dehydrogenase (EC 1.3.1.14), encoded by k141_35_48.

Alternate Carbon, Ascorbate and Aldarate Metabolism
- 2,5-diketo-D-gluconate + H+ + Nicotinamide adenine dinucleotide phosphate - reduced → 2-Dehydro-D-gluconate + Nicotinamide adenine dinucleotide phosphate in the cytosol. 2 5 diketo D gluconate reductase, no gene assigned.
- D-Glucuronate + H2O + Nicotinamide adenine dinucleotide ⇌ D-Glucarate + 2 H+ + Nicotinamide adenine dinucleotide - reduced in the cytosol. Glucoronate dehydrogenase, no gene assigned.

Methionine Salvage
- 2,3-diketo-5-methylthio-1-phosphopentane + H2O → 1,2-Dihydroxy-5-(methylthio)pent-1-en-3-one + Phosphate in the cytosol. Enolase-phosphatase E1 (EC 3.1.3.77), no gene assigned.

Energy Metabolism
- Flavin adenine dinucleotide reduced + Menaquinone 8 → Flavin adenine dinucleotide oxidized + Menaquinol 8 in the cytosol. Menaquinone:FAD oxidoreductase, encoded by k141_76_229 or (k141_76_228 and k141_76_229).

Methane metabolism
- Formate + Nicotinamide adenine dinucleotide → CO2 + Nicotinamide adenine dinucleotide - reduced in the cytosol. Formate dehydrogenase (EC 1.2.1.2), encoded by k141_20_115 or k141_56_313 or k141_76_101 or (k141_20_114 and k141_20_115).

Phosphate and sulfur
- Flavin mononucleotide reduced C17H21N4O9P + Hexanesulfonate + O2 → FMN C17H19N4O9P + H2O + H+ + Hexanal + Sulfite in the cytosol. FMN dependent monooxygenase  hexanesulfonate, no gene assigned.
- Flavin mononucleotide reduced C17H21N4O9P + O2 + Taurine → Aminoacetaldehyde C2H5NO + FMN C17H19N4O9P + H2O + H+ + Sulfite in the cytosol. FMN dependent monooxygenase  taurine, no gene assigned.

One carbon pool by folate
- N1-(5-Phospho-D-ribosyl)glycinamide + H2O + 5,10-Methenyltetrahydrofolate → N2-Formyl-N1-(5-phospho-D-ribosyl)glycinamide + 2 H+ + 5,6,7,8-Tetrahydrofolate in the cytosol. FGFT_1, encoded by k141_0_14.
- S Aminomethyldihydrolipoylprotein CH6NS2X + 5,6,7,8-Tetrahydrofolate → Dihydrolipolprotein H2S2X + 5,10-Methylenetetrahydrofolate + Ammonium in the cytosol. Glycine cleavage complex (EC 2.1.2.10), no gene assigned.

Membrane bioenergetics
- FMN C17H19N4O9P + H+ + Nicotinamide adenine dinucleotide phosphate - reduced → Flavin mononucleotide reduced C17H21N4O9P + Nicotinamide adenine dinucleotide phosphate in the cytosol. FMN reductase  NADPH dependent, no gene assigned.
- 2 H+ [cytosol] + Menaquinol 7 [cytosol] + Nitrate [cytosol] → H2O [cytosol] + 2 H+ [extracellular space] + Menaquinone 7 [cytosol] + Nitrite [cytosol]. Nitrate reductase, encoded by k141_72_66.

Cholesterol metabolism
- Farnesyl diphosphate + Isopentenyl diphosphate → Geranylgeranyl diphosphate + Diphosphate in the cytosol. Farnesyltranstransferase (EC 2.5.1.29), encoded by k141_76_325 or k141_76_396.
- Acetoacetyl-CoA + Acetyl-CoA + H2O → Coenzyme A + H+ + Hydroxymethylglutaryl CoA in the cytosol. Hydroxymethylglutaryl CoA synthase (EC 2.3.3.10), no gene assigned.

PEP-dependent transporter
- L-fuculose [extracellular space] + Phosphoenolpyruvate [cytosol] → L-Fuculose 1-phosphate [cytosol] + Pyruvate [cytosol]. FUCpts, no gene assigned.

Glutathione metabolism
- 2 Reduced glutathione + Hydrogen peroxide → Oxidized glutathione + 2 H2O in the cytosol. Glutathione peridoxase (EC 1.11.1.9), encoded by k141_38_102.

Hydrogen production
- H+ + Nicotinamide adenine dinucleotide phosphate - reduced ⇌ Hydrogen + Nicotinamide adenine dinucleotide phosphate in the cytosol. Bidirectional [NiFe] Hydrogenase (EC 1.12.1.3, 1.12.1.5), encoded by k141_20_111 and k141_20_114 and k141_20_115.

Nitrite metabolism
- 2 H+ + Hydroxylamine + Nicotinamide adenine dinucleotide - reduced ⇌ H2O + Nicotinamide adenine dinucleotide + Ammonium in the cytosol. Hydroxylamine reductase (EC 1.7.1.10, 1.7.99.1), encoded by k141_81_44.
- Nitrate + Reduced thioredoxin → H2O + Nitrite + Oxidized thioredoxin in the cytosol. NTRARz, encoded by k141_38_102.

Sulfite metabolism
- Mercaptopyruvate + Sulfite → Pyruvate + Thiosulfate in the cytosol. 3-Mercaptopyruvate:Cyanide Sulfurtransferase, no gene assigned.

Citrate cycle (TCA cycle)
- Isocitrate + Nicotinamide adenine dinucleotide ⇌ 2-Oxoglutarate + CO2 + Nicotinamide adenine dinucleotide - reduced in the cytosol. Isocitrate dehydrogenase (NAD) (EC 1.1.1.286, 1.1.1.41), encoded by k141_38_90.

Fatty acid elongation
- Acetyl-CoA + 20 H+ + 7 Malonyl CoA + 14 Nicotinamide adenine dinucleotide phosphate - reduced → 7 CO2 + 8 Coenzyme A + 6 H2O + Hexadecanoate (n-C16:0) + 14 Nicotinamide adenine dinucleotide phosphate in the cytosol. B-ketoacyl synthetase (palmitate, n-C16:0) (EC 2.3.1.41, 2.3.1.85), encoded by (k141_76_121 and k141_76_126) or (k141_76_122 and k141_76_123 and k141_76_126) or (k141_20_58 and k141_76_121 and k141_76_122 and k141_76_123 and k141_76_126).

Channel-type facilitator
- H+ [extracellular space] + Potassium [cytosol] → H+ [cytosol] + Potassium [extracellular space]. Potassium transport out via proton antiport, encoded by k141_67_41 or k141_76_97.
- Zinc [extracellular space] → Zinc [cytosol]. Cation Diffusion Facilitator (Cdf) Tcdb:2.A.4.2.3, encoded by k141_20_89 or k141_56_233 or k141_76_402.

L-alpha-aminoadipic acid (L-AAA) biosynthesis
- 2-Oxoglutarate + L-Lysine ⇌ L 2 Aminoadipate 6 semialdehyde + L-Glutamate in the cytosol. R00457, no gene assigned.

Photosynthesis
- H+ + Nicotinamide adenine dinucleotide phosphate - reduced + 0.5 O2 → H2O + Nicotinamide adenine dinucleotide phosphate in the cytosol. Mehler reaction (EC 1.6.3.2), encoded by k141_38_123.

Cofactor and Prosthetic Group Biosynthesis, Terpenoid backbone biosynthesis
- 2-C-methyl-D-erythritol 4-phosphate + CTP + H+ → 4-(cytidine 5'-diphospho)-2-C-methyl-D-erythritol + Diphosphate in the cytosol. 2-C-methyl-D-erythritol 4-phosphate cytidylyltransferase, encoded by k141_38_129 or k141_76_382.

Cofactor biosynthesis: Folate biosynthesis
- 2 H+ + 5,10-Methylenetetrahydrofolate + Nicotinamide adenine dinucleotide phosphate - reduced → 5-Methyltetrahydrofolate + Nicotinamide adenine dinucleotide phosphate in the cytosol. 5, 10 methylenetetrahydrofolate reductase NADPH (EC 1.5.1.20), encoded by k141_71_29.

Nicotinate and nicotinamide metabolism
- H+ + Nicotinate + 5-Phospho-alpha-D-ribose 1-diphosphate ⇌ Nicotinate D-ribonucleotide + Diphosphate in the cytosol. NAPRTase (rev) (EC 2.4.2.11), no gene assigned.
- L-Aspartate + Nicotinamide adenine dinucleotide phosphate → 2 H+ + Iminoaspartate + Nicotinamide adenine dinucleotide phosphate - reduced in the cytosol. L-aspartate oxidase (EC 1.4.1.21), no gene assigned.

Other
- H+ + Ammonia ⇌ Ammonium in the cytosol. Ammomnium proton dissociation, spontaneous (no gene).

Biomass and maintenance functions
- ATP + H2O → ADP + H+ + Phosphate in the cytosol. Nucleoside-triphosphatase (ATP) (EC 3.6.1.15, 3.6.1.3, 3.6.1.5, 3.6.1.8, 3.6.3.1, 3.6.3.10, 3.6.3.11, 3.6.3.12, 3.6.3.14, 3.6.3.15, 3.6.3.16, 3.6.3.17, 3.6.3.18, 3.6.3.19, 3.6.3.2, 3.6.3.20, 3.6.3.21, 3.6.3.22, 3.6.3.23, 3.6.3.24, 3.6.3.25, 3.6.3.26, 3.6.3.27, 3.6.3.28, 3.6.3.29, 3.6.3.3, 3.6.3.30, 3.6.3.31, 3.6.3.32, 3.6.3.33, 3.6.3.34, 3.6.3.35, 3.6.3.36, 3.6.3.37, 3.6.3.38, 3.6.3.39, 3.6.3.4, 3.6.3.40, 3.6.3.41, 3.6.3.42, 3.6.3.43, 3.6.3.44, 3.6.3.46, 3.6.3.47, 3.6.3.48, 3.6.3.49, 3.6.3.5, 3.6.3.50, 3.6.3.51, 3.6.3.52, 3.6.3.53, 3.6.3.54, 3.6.3.6, 3.6.3.7, 3.6.3.8, 3.6.3.9, 3.6.4.1, 3.6.4.10, 3.6.4.11, 3.6.4.12, 3.6.4.13, 3.6.4.2, 3.6.4.3, 3.6.4.4, 3.6.4.5, 3.6.4.6, 3.6.4.7, 3.6.4.8, 3.6.4.9), encoded by k141_38_92 or k141_72_14 or k141_72_7 or k141_76_187 or k141_76_434.
- ATP + H2O → ADP + H+ + Phosphate in the cytosol. ATP maintenance requirement (EC 3.6.1.15, 3.6.1.3, 3.6.1.5), no gene assigned.

Stickland Reaction
- (S)-3-Methyl-2-oxopentanoate + Coenzyme A + 4 H+ + Nicotinamide adenine dinucleotide → CO2 + 2-methylbutanoyl-CoA + Nicotinamide adenine dinucleotide - reduced in the cytosol. OIVD2E, no gene assigned.
- 3-Methyl-2-oxobutanoate + Coenzyme A + Oxidized ferredoxin → CO2 + Reduced ferredoxin + H+ + Isobutyryl-CoA in the cytosol. VOR2bE, encoded by k141_56_266.

Porphyrin and chlorophyll metabolism
- Dihydrosirohydrochlorin + Nicotinamide adenine dinucleotide phosphate → H+ + Nicotinamide adenine dinucleotide phosphate - reduced + Sirohydrochlorin in the cytosol. PC2DHG, encoded by k141_81_73.

Phenylalanine metabolism
- H+ + L-Phenylalanine → CO2 + Phenethylamine in the cytosol. L-Phenylalanine carboxy-lyase (EC 4.1.1.28, 4.1.1.53), encoded by k141_56_308.
- H2O + O2 + Phenethylamine → Hydrogen peroxide + Ammonium + Phenylacetaldehyde in the cytosol. Phenethylamine oxidase (EC 1.4.3.21, 1.4.3.22, 1.4.3.4, 1.4.3.6), encoded by k141_38_103.

Aromatic Compounds Degradation, Phenylacetyl CoA Catabolom
- H2O + Phenethylamine + Pyrroloquinoline-quinone → Ammonium + Phenylacetaldehyde + Reduced pyrroloquinoline-quinone in the periplasm. Phenethylamine pqq  oxidoreductase  deaminating, encoded by k141_18_84.

Phosphonate and phosphate metabolism
- H2O + Nicotinamide adenine dinucleotide + Phosphonate ⇌ 3 H+ + Nicotinamide adenine dinucleotide - reduced + Phosphate in the cytosol. PHNO, encoded by k141_56_22 or k141_56_23.

Inorganic polyphosphates metabolism
- 47 GDP + Polyphosphate 50 → 47 GTP + Inorganic triphosphate in the cytosol. Polyphosphate utilization  GDP dependent, encoded by k141_56_305.
- 47 ATP + Inorganic triphosphate ⇌ 47 ADP + Polyphosphate 50 in the cytosol. Polyphosphate kinase  PolyP synthesis, encoded by k141_56_305.

CoA Biosynthesis
- D-4'-Phosphopantothenate + ATP + L-Cysteine → N-((R)-4-Phosphopantothenoyl)-L-cysteine + AMP + H+ + Diphosphate in the cytosol. 4'-Phosphopantothenate:L-cysteine ligase (EC 6.3.2.5), encoded by k141_76_424.

Nucleotides and nucleic acids
- ATP + N2-Formyl-N1-(5-phospho-D-ribosyl)glycinamide + L-Glutamine + H2O → ADP + 2-(Formamido)-N1-(5-phospho-D-ribosyl)acetamidine + L-Glutamate + 2 H+ + Phosphate in the cytosol. Phosphoribosylformylglycinamidine synthase (EC 6.3.5.3), encoded by k141_76_543.
- ATP + 2-(Formamido)-N1-(5-phospho-D-ribosyl)acetamidine → ADP + 5-amino-1-(5-phospho-D-ribosyl)imidazole + H+ + Phosphate in the cytosol. Phosphoribosylaminoimidazole synthetase (EC 6.3.3.1), encoded by k141_0_13.

Amino acid metabolism: Proline and Arginine metabolism
- 2-Oxoglutarate + O2 + L-Proline → Trans 4 Hydroxy L proline + CO2 + Succinate in the cytosol. Prolyl 4-hydroxylase (EC 1.14.11.2), no gene assigned.

Translation
- Alpha-D-Ribose 5-phosphate + Uracil → H2O + Pseudouridine 5 phosphate in the cytosol. Pseudouridylate synthase, encoded by k141_18_60 or k141_68_9.

Tetrahydrobiopterin
- 2-Amino-4-hydroxy-6-(erythro-1,2,3-trihydroxypropyl)dihydropteridine triphosphate → 6-Pyruvoyl-5,6,7,8-tetrahydropterin + Inorganic triphosphate in the cytosol. 6-pyruvoyltetrahydropterin synthase (EC 4.2.3.12), encoded by k141_20_104 or k141_76_242.

Pyridoxine Metabolism
- 2 Hydrogen peroxide + Pyridoxamine → 2 H2O + Ammonium + 0.5 O2 + Pyridoxal in the cytosol. Pyridoxal oxidase (EC 1.4.3.5), no gene assigned.

Pentose and glucuronate interconversions
- ATP + D-Ribulose → ADP + H+ + D-Ribulose 5-phosphate in the cytosol. D-ribulokinase (D-ribulose) (EC 2.7.1.16, 2.7.1.47), no gene assigned.

ROS Detoxification
- 2 H+ + 2 Superoxide anion → Hydrogen peroxide + O2 in the cytosol. Superoxide dismutase (EC 1.15.1.1), encoded by k141_67_27.

Aminosugar metabolism
- H2O + UDP-N-acetyl-D-glucosamine ⇌ N-Acetyl-D-mannosamine + H+ + UDP in the cytosol. UDP-N-acetyl-D-glucosamine 2-epimerase (Hydrolysis) (EC 3.2.1.183, 5.1.3.14, 5.1.3.7), encoded by k141_20_27 or k141_76_376.
- UDP-N-acetyl-D-glucosamine ⇌ UDP-N-acetyl-D-galactosamine in the cytosol. UDP-N-acetylglucosamine 4-epimerase (EC 5.1.3.2, 5.1.3.7), encoded by k141_71_20 or k141_76_376.

Cell Wall/Membrane/Envelope Metabolism
- N-Acetyl-D-glucosamine 1-phosphate + UTP + H+ → Diphosphate + UDP-N-acetyl-D-glucosamine in the cytosol. UDP-N-acetylglucosamine diphosphorylase, encoded by k141_20_11.
- Phosphoenolpyruvate + UDP-N-acetyl-D-glucosamine → Phosphate + UDP-N-acetyl-3-O-(1-carboxyvinyl)-D-glucosamine in the cytosol. UDP-N-acetylglucosamine 1-carboxyvinyltransferase, encoded by k141_20_38.

Amino sugar and nucleotide sugar metabolism
- H+ + Nicotinamide adenine dinucleotide - reduced + UDP-N-acetyl-3-O-(1-carboxyvinyl)-D-glucosamine → Nicotinamide adenine dinucleotide + UDP-N-acetylmuramate in the cytosol. UAGHD, encoded by k141_17_5.

Amino acid metabolism: Cysteine and Methionine metabolism
- O Acetyl L homoserine + Hydrogen sulfide → Acetate + L-Homocysteine + H+ in the cytosol. O-aceytlhomoserine thiol lyase, no gene assigned.